One subsystem of KBase model GCF_000020165.1, a genome-scale metabolic model of Clostridium botulinum B str. Eklund 17B (NRP): 5 reactions and 7 genes.
The model file names no subsystems; reactions are grouped by the subsystem or pathway that their identifiers have in BiGG, VMH, KEGG or MetaCyc, so a group may be only a fragment of its pathway.

1. ATP:D-fructose-1-phosphate 6-phosphotransferase, EC 2.7.1.56
   ATP + D-fructose-1-phosphate ⇌ ADP + H+ + D-fructose-1,6-bisphosphate  (cytosol)
   Genes: CLL_RS28625 and CLL_RS32570

2. D-sorbitol-6-phosphate:NAD 2-oxidoreductase, EC 1.1.1.140
   NAD + Sorbitol 6-phosphate ⇌ NADH + H+ + D-fructose-6-phosphate  (cytosol)
   Genes: CLL_RS19535

3. D-Fructose 1-phosphate D-glyceraldehyde-3-phosphate-lyase, EC 4.1.2.13
   D-fructose-1-phosphate ⇌ Glycerone-phosphate + D-Glyceraldehyde  (cytosol)
   Genes: CLL_RS32505

4. D-Mannose 6-phosphate 1,6-phosphomutase, EC 5.4.2.8
   D-mannose-6-phosphate ⇌ D-Mannose1-phosphate  (cytosol)
   Genes: CLL_RS19255 and CLL_RS29435

5. GDP:D-mannose-1-phosphate guanylyltransferase, EC 2.7.7.22
   GDP + D-Mannose1-phosphate ⇌ Phosphate + GDP-mannose  (cytosol)
   Genes: CLL_RS19380

Subsystem: Fructose and mannose metabolism